R_gnavus (DriesClose/Validation-PaRMMoSaHN): 3-hydroxypropanoate cycle
Organism: an organism or community that the file does not name
7 reactions and 5 genes.

reaction | equation | compartment | EC | gene rule | PMID
rxn00102_c0: carbonate hydro-lyase (carbon-dioxide-forming) | H+ + H2CO3 ⇌ H2O + CO2 | cytosol | 4.2.1.1 | - | -
rxn01355_c0: Propanoyl-CoA:carbon-dioxide ligase (ADP-forming) | ATP + H2CO3 + Propionyl-CoA → Phosphate + H+ + ADP + D-methylmalonyl-CoA | cytosol | 6.4.1.3 | BPNJPA_07110 | -
rxn05321_c0: Acetyl-CoA carbon-dioxide ligase | Acetyl-CoA + carboxybiotin → Malonyl-CoA + BIOT | cytosol | 2.1.3.15 | BPNJPA_01085 | -
rxn14157_c0: butanoyl-CoA:carbon-dioxide ligase (ADP-forming) | 4 H+ + ATP + H2CO3 + Butyryl-CoA → Phosphate + ADP + Ethylmalonyl-CoA | cytosol | 6.4.1.3 | BPNJPA_07110 | -
rxn16149_c0: 3-hydroxypropionate:NADP+ oxidoreductase | H+ + NADPH + 3-Oxopropanoate → NADP + Hydracrylic acid | cytosol | 1.1.1.298 | BPNJPA_00800 or BPNJPA_12475 | -
rxn06672_c0: biotin-carboxyl-carrier-protein:carbon-dioxide ligase (ADP-forming) | ATP + H2CO3 + Holo-[carboxylase] → Phosphate + H+ + ADP + Carboxybiotin-carboxyl-carrier protein | cytosol | 6.3.4.14 | BPNJPA_01090 | -
rxn06673_c0: Acetyl-CoA:carbon-dioxide ligase (ADP-forming) | Acetyl-CoA + Carboxybiotin-carboxyl-carrier protein → Malonyl-CoA + Holo-[carboxylase] | cytosol | 2.1.3.15 | BPNJPA_01085 | -